# Terpenoid backbone biosynthesis - Leclercia sp. LSNIH3
KEGG pathway leh00900
Organism: Leclercia sp. LSNIH3 (Prokaryotes > Bacteria > Enterobacteria > Leclercia)
Projected from a reference pathway through KEGG orthologs, so not all of it need apply to this organism.
Class: Metabolism > Metabolism of terpenoids and polyketides

Terpenoids, also known as isoprenoids, are a large class of natural products consisting of isoprene (C5) units. There are two biosynthetic pathways, the mevalonate pathway and the non-mevalonate pathway or the MEP/DOXP pathway, for the terpenoid building blocks: isopentenyl diphosphate (IPP) and dimethylallyl diphosphate (DMAPP). The action of prenyltransferases then generates higher-order building blocks: geranyl diphosphate (GPP), farsenyl diphosphate (FPP), and geranylgeranyl diphosphate (GGPP), which are the precursors of monoterpenoids (C10), sesquiterpenoids (C15), and diterpenoids (C20), respectively. Condensation of these building blocks gives rise to the precursors of sterols (C30) and carotenoids (C40). The MEP/DOXP pathway is absent in higher animals and fungi, but in green plants the MEP/DOXP and mevalonate pathways co-exist in separate cellular compartments. The MEP/DOXP pathway, operating in the plastids, is responsible for the formation of essential oil monoterpenes and linalyl acetate, some sesquiterpenes, diterpenes, and carotenoids and phytol. The mevalonate pathway, operating in the cytosol, gives rise to triterpenes, sterols, and most sesquiterpenes.

C5 isoprenoid biosynthesis, non-mevalonate pathway (module M00096, complete in this genome)
1) D-Glyceraldehyde 3-phosphate + Pyruvate <=> 1-Deoxy-D-xylulose 5-phosphate. Pyruvate + D-Glyceraldehyde 3-phosphate <=> 1-Deoxy-D-xylulose 5-phosphate + CO2 (R05636, EC 2.2.1.7). Catalysed by 1-deoxy-D-xylulose-5-phosphate synthase: C3F35_06655.
2) 1-Deoxy-D-xylulose 5-phosphate => 2-C-Methyl-D-erythritol 4-phosphate. 2-C-Methyl-D-erythritol 4-phosphate + NADP+ <=> 1-Deoxy-D-xylulose 5-phosphate + NADPH + H+ (R05688, EC 1.1.1.267). Catalysed by 1-deoxy-D-xylulose-5-phosphate reductoisomerase: C3F35_07655.
3) 2-C-Methyl-D-erythritol 4-phosphate => 4-(Cytidine 5'-diphospho)-2-C-methyl-D-erythritol. 2-C-Methyl-D-erythritol 4-phosphate + CTP <=> 4-(Cytidine 5'-diphospho)-2-C-methyl-D-erythritol + Diphosphate (R05633, EC 2.7.7.60). Catalysed by 2-C-methyl-D-erythritol 4-phosphate cytidylyltransferase: C3F35_16550.
4) 4-(Cytidine 5'-diphospho)-2-C-methyl-D-erythritol => 2-Phospho-4-(cytidine 5'-diphospho)-2-C-methyl-D-erythritol. 4-(Cytidine 5'-diphospho)-2-C-methyl-D-erythritol + ATP <=> 2-Phospho-4-(cytidine 5'-diphospho)-2-C-methyl-D-erythritol + ADP (R05634, EC 2.7.1.148). Catalysed by 4-diphosphocytidyl-2-C-methyl-D-erythritol kinase: C3F35_21405.
5) 2-Phospho-4-(cytidine 5'-diphospho)-2-C-methyl-D-erythritol => 2-C-Methyl-D-erythritol 2,4-cyclodiphosphate. 2-Phospho-4-(cytidine 5'-diphospho)-2-C-methyl-D-erythritol <=> 2-C-Methyl-D-erythritol 2,4-cyclodiphosphate + CMP (R05637, EC 4.6.1.12). Catalysed by 2-C-methyl-D-erythritol 2,4-cyclodiphosphate synthase: C3F35_16555.
6) 2-C-Methyl-D-erythritol 2,4-cyclodiphosphate => 1-Hydroxy-2-methyl-2-butenyl 4-diphosphate. 2-C-Methyl-D-erythritol 2,4-cyclodiphosphate + 2 Reduced ferredoxin <=> 1-Hydroxy-2-methyl-2-butenyl 4-diphosphate + H2O + 2 Oxidized ferredoxin (R08689, EC 1.17.7.1). Catalysed by (E)-4-hydroxy-3-methylbut-2-enyl-diphosphate synthase: C3F35_17890. Alternatively: 1-Hydroxy-2-methyl-2-butenyl 4-diphosphate + H2O + Oxidized flavodoxin <=> 2-C-Methyl-D-erythritol 2,4-cyclodiphosphate + Reduced flavodoxin (R10859, EC 1.17.7.3). Catalysed by (E)-4-hydroxy-3-methylbut-2-enyl-diphosphate synthase: C3F35_17890.
7) 1-Hydroxy-2-methyl-2-butenyl 4-diphosphate => Isopentenyl diphosphate. 1-Hydroxy-2-methyl-2-butenyl 4-diphosphate + 2 Reduced ferredoxin + 2 H+ <=> Isopentenyl diphosphate + 2 Oxidized ferredoxin + H2O (R05884, EC 1.17.7.4). Catalysed by 4-hydroxy-3-methylbut-2-en-1-yl diphosphate reductase: C3F35_08300.
8) Isopentenyl diphosphate <=> Dimethylallyl diphosphate (R01123, EC 5.3.3.2). Catalysed by isopentenyl-diphosphate Delta-isomerase: C3F35_04365, C3F35_16000.

C10-C20 isoprenoid biosynthesis, bacteria (module M00364, complete in this genome)
1) Dimethylallyl diphosphate + Isopentenyl diphosphate => Geranyl diphosphate. Dimethylallyl diphosphate + Isopentenyl diphosphate <=> Diphosphate + Geranyl diphosphate (R01658, EC 2.5.1.1). Catalysed by farnesyl diphosphate synthase: C3F35_06650; geranylgeranyl diphosphate synthase, type II: C3F35_04370.
2) Geranyl diphosphate + Isopentenyl diphosphate => trans,trans-Farnesyl diphosphate. Geranyl diphosphate + Isopentenyl diphosphate <=> Diphosphate + trans,trans-Farnesyl diphosphate (R02003, EC 2.5.1.10). Catalysed by farnesyl diphosphate synthase: C3F35_06650; geranylgeranyl diphosphate synthase, type II: C3F35_04370.
3) trans,trans-Farnesyl diphosphate + Isopentenyl diphosphate => Geranylgeranyl diphosphate. trans,trans-Farnesyl diphosphate + Isopentenyl diphosphate <=> Diphosphate + Geranylgeranyl diphosphate (R02061, EC 2.5.1.29). Catalysed by geranylgeranyl diphosphate synthase, type II: C3F35_04370.

Further reactions
  Acetyl-CoA <=> Acetoacetyl-CoA. 2 Acetyl-CoA <=> CoA + Acetoacetyl-CoA (R00238, EC 2.3.1.9). Catalysed by acetyl-CoA C-acetyltransferase: C3F35_16060.
  trans-Anhydromevalonate 5-phosphate => Isopentenyl phosphate. trans-Anhydromevalonate 5-phosphate <=> Isopentenyl phosphate + CO2 (R12895, EC 4.1.1.126). Catalysed by flavin prenyltransferase: C3F35_07060, C3F35_18855.
  1-Hydroxy-2-methyl-2-butenyl 4-diphosphate => Dimethylallyl diphosphate. Dimethylallyl diphosphate + 2 Oxidized ferredoxin + H2O <=> 1-Hydroxy-2-methyl-2-butenyl 4-diphosphate + 2 Reduced ferredoxin + 2 H+ (R08210, EC 1.17.7.4). Catalysed by 4-hydroxy-3-methylbut-2-en-1-yl diphosphate reductase: C3F35_08300.
  trans,trans-Farnesyl diphosphate => di-trans,poly-cis-Undecaprenyl diphosphate. trans,trans-Farnesyl diphosphate + 8 Isopentenyl diphosphate <=> di-trans,poly-cis-Undecaprenyl diphosphate + 8 Diphosphate (R06447, EC 2.5.1.31). Catalysed by undecaprenyl diphosphate synthase: C3F35_07650.
  trans,trans-Farnesyl diphosphate => all-trans-Octaprenyl diphosphate. trans,trans-Farnesyl diphosphate + 5 Isopentenyl diphosphate <=> all-trans-Octaprenyl diphosphate + 5 Diphosphate (R09248, EC 2.5.1.90). Catalysed by octaprenyl-diphosphate synthase: C3F35_14605.

Modules complete in this genome
  C10-C20 isoprenoid biosynthesis, bacteria (M00364)
  C5 isoprenoid biosynthesis, non-mevalonate pathway (M00096)
